Folate Metabolism in Escherichia coli str. K-12 substr. MG1655
Subsystem of EX_glcn_e10.0-EX_tyr__L_e15.0Context_Model (extrevaro/e-merlin), a genome-scale metabolic model of Escherichia coli str. K-12 substr. MG1655. It holds 5 reactions and 3 genes.
The model file names no subsystems; reactions are grouped by the subsystem or pathway that their identifiers have in BiGG, VMH, KEGG or MetaCyc, so a group may be only a fragment of its pathway.

1. Formate-tetrahydrofolate ligase, EC 6.3.4.3
   ATP C10H12N5O13P3 + Formate + 5,6,7,8-Tetrahydrofolate => 10-Formyltetrahydrofolate + ADP C10H12N5O10P2 + Phosphate  (cytosol)

2. Methenyltetrahydrofolate cyclohydrolase, EC 1.5.1.15, 3.5.4.9
   H2O + 5,10-Methenyltetrahydrofolate <=> 10-Formyltetrahydrofolate + H+  (cytosol)
   Genes: folD

3. Glycolaldehyde dehydrogenase, EC 1.2.1.21
   Glycolaldehyde + H2O + Nicotinamide adenine dinucleotide => Glycolate C2H3O3 + 2 H+ + Nicotinamide adenine dinucleotide - reduced  (cytosol)
   Genes: aldA

4. Methylenetetrahydrofolate dehydrogenase (NADP), EC 1.5.1.5
   5,10-Methylenetetrahydrofolate + Nicotinamide adenine dinucleotide phosphate <=> 5,10-Methenyltetrahydrofolate + Nicotinamide adenine dinucleotide phosphate - reduced  (cytosol)
   Genes: folD

5. 5,10-methylenetetrahydrofolate reductase (NADH), EC 1.5.1.20
   2 H+ + 5,10-Methylenetetrahydrofolate + Nicotinamide adenine dinucleotide - reduced => 5-Methyltetrahydrofolate + Nicotinamide adenine dinucleotide  (cytosol)
   Genes: metF